One subsystem of Path2Models BMID000000140871, a genome-scale metabolic model of Archaeoglobus fulgidus (strain ATCC 49558 / VC-16 / DSM 4304 / JCM 9628 / NBRC 100126): 14 reactions and 19 genes.
The model assigns no subsystems; reactions are grouped by the KEGG pathway of their KEGG reaction, so a group may be only a fragment of its pathway. Arrows are two-way because the pipeline did not curate directions.

1. butanoyl-CoA:acetyl-CoA C-butanoyltransferase, EC 2.3.1.155, 2.3.1.16, 2.3.1.9
   CoA + 3-oxohexanoyl-CoA <-> acetyl-CoA(4-) + butanoyl-CoA  (intracellular)
   Genes: AF_RS00080 or AF_RS00655 or AF_RS01430 or AF_RS02225 or AF_RS04900 or AF_RS05210 or AF_RS12185 or AF_RS06525

2. Hexanoyl-CoA:acetyl-CoA C-acyltransferase, EC 2.3.1.155, 2.3.1.16, 2.3.1.9
   CoA + 3-oxooctanoyl-CoA <-> acetyl-CoA(4-) + hexanoyl-CoA  (intracellular)
   Genes: AF_RS06525

3. Octanoyl-CoA:acetyl-CoA C-acyltransferase, EC 2.3.1.155, 2.3.1.16, 2.3.1.9
   CoA + 3-oxodecanoyl-CoA <-> acetyl-CoA(4-) + octanoyl-CoA(4-)  (intracellular)
   Genes: AF_RS06525

4. Decanoyl-CoA:acetyl-CoA C-acyltransferase, EC 2.3.1.155, 2.3.1.16, 2.3.1.9
   CoA + 3-oxolauroyl-CoA <-> acetyl-CoA(4-) + decanoyl-CoA  (intracellular)
   Genes: AF_RS06525

5. Lauroyl-CoA:acetyl-CoA C-acyltransferase, EC 2.3.1.155, 2.3.1.16, 2.3.1.9
   CoA + 3-oxotetradecanoyl-CoA <-> acetyl-CoA(4-) + lauroyl-CoA(4-)  (intracellular)
   Genes: AF_RS06525

6. myristoyl-CoA:acetylCoA C-myristoyltransferase, EC 2.3.1.155, 2.3.1.16, 2.3.1.9
   CoA + 3-oxopalmitoyl-CoA(4-) <-> acetyl-CoA(4-) + myristoyl-CoA(4-)  (intracellular)
   Genes: AF_RS06525

7. trans-Tetradec-2-enoyl-CoA reductase, EC 1.3.1.38, 1.3.1.8
   H(+) + NADPH + trans-tetradec-2-enoyl-CoA <-> myristoyl-CoA(4-) + NADP(+)  (intracellular)
   Genes: AF_RS02535 or AF_RS04880

8. hexadecanoyl-CoA:NADP+ trans-2-oxidoreductase, EC 1.3.1.38, 1.3.1.8
   H(+) + (E)-hexadec-2-enoyl-CoA + NADPH <-> NADP(+) + palmitoyl-CoA  (intracellular)
   Genes: AF_RS02535 or AF_RS04880

9. trans-Dodec-2-enoyl-CoA reductase, EC 1.3.1.38, 1.3.1.8
   H(+) + NADPH + trans-dodec-2-enoyl-CoA(4-) <-> lauroyl-CoA(4-) + NADP(+)  (intracellular)
   Genes: AF_RS02535 or AF_RS04880

10. trans-Dec-2-enoyl-CoA reductase, EC 1.3.1.38, 1.3.1.8
   H(+) + trans-dec-2-enoyl-CoA + NADPH <-> decanoyl-CoA + NADP(+)  (intracellular)
   Genes: AF_RS02535 or AF_RS04880

11. trans-Oct-2-enoyl-CoA reductase, EC 1.3.1.38, 1.3.1.8
   H(+) + NADPH + trans-oct-2-enoyl-CoA <-> octanoyl-CoA(4-) + NADP(+)  (intracellular)
   Genes: AF_RS02535 or AF_RS04880

12. trans-Hex-2-enoyl-CoA reductase, EC 1.3.1.38, 1.3.1.8
   H(+) + NADPH + trans-hex-2-enoyl-CoA <-> NADP(+) + hexanoyl-CoA  (intracellular)
   Genes: AF_RS02535 or AF_RS04880

13. Palmitoyl-CoA hydrolase, EC 3.1.2.2, 3.1.2.22
   H2O + palmitoyl-CoA <-> H(+) + palmitate + CoA  (intracellular)
   Genes: AF_RS00995 or AF_RS05215 or AF_RS08910 or AF_RS11935

14. (S)-Hydroxydecanoyl-CoA hydro-lyase, EC 4.2.1.17, 4.2.1.74
   H2O + trans-dec-2-enoyl-CoA <-> (S)-3-hydroxydecanoyl-CoA  (intracellular)
   Genes: MetaCyc_GJBC_446_MONOMER or MetaCyc_GJBC_701_MONOMER or MetaCyc_GJBC_985_MONOMER or MetaCyc_GJBC_1675_MONOMER or MetaCyc_GJBC_2481_MONOMER

Genes: AF_RS00080, AF_RS00655, AF_RS01430, AF_RS02225, AF_RS04900, AF_RS05210, AF_RS12185, AF_RS06525, AF_RS02535, AF_RS04880, AF_RS00995, AF_RS05215, AF_RS08910, AF_RS11935, MetaCyc_GJBC_446_MONOMER, MetaCyc_GJBC_701_MONOMER, MetaCyc_GJBC_985_MONOMER, MetaCyc_GJBC_1675_MONOMER, MetaCyc_GJBC_2481_MONOMER

Subsystem: Fatty acid elongation